# Cardiolipin Biosynthesis CL(20:3(11Z,14Z,17Z)/20:3(11Z,14Z,17Z)/22:5(4Z,7Z,10Z,13Z,16Z)/20:4(5Z,8Z,11Z,14Z)) (SMP0333453)

Organism: Mus musculus
Category: Metabolite Pathway / Metabolic

## Description
Cardiolipin (CL) is an important component of the inner mitochondrial membrane where it constitutes about 20% of the total lipid composition. It is essential for the optimal function of numerous enzymes that are involved in mitochondrial energy metabolism (Wikipedia). Cardiolipin biosynthesis occurs mainly in the mitochondria, but there also exists an alternative synthesis route for CDP-diacylglycerol that takes place in the endoplasmic reticulum. This second route may supplement this pathway. All membrane-localized enzymes are coloured dark green in the image. First, dihydroxyacetone phosphate (or glycerone phosphate) from glycolysis is used by the cytosolic enzyme glycerol-3-phosphate dehydrogenase [NAD(+)] to synthesize sn-glycerol 3-phosphate. Second, the mitochondrial outer membrane enzyme glycerol-3-phosphate acyltransferase esterifies an acyl-group to the sn-1 position of sn-glycerol 3-phosphate to form 1-acyl-sn-glycerol 3-phosphate (lysophosphatidic acid or LPA). Third, the enzyme 1-acyl-sn-glycerol-3-phosphate acyltransferase converts LPA into phosphatidic acid (PA or 1,2-diacyl-sn-glycerol 3-phosphate) by esterifying an acyl-group to the sn-2 position of the glycerol backbone. PA is then transferred to the inner mitochondrial membrane to continue cardiolipin synthesis. Fourth, magnesium-dependent phosphatidate cytidylyltransferase catalyzes the conversion of PA into CDP-diacylglycerol. Fifth, CDP-diacylglycerol--glycerol-3-phosphate 3-phosphatidyltransferase synthesizes phosphatidylglycerophosphate (PGP). Sixth, phosphatidylglycerophosphatase and protein-tyrosine phosphatase dephosphorylates PGP to form phosphatidylglycerol (PG). Last, cardiolipin synthase catalyzes the synthesis of cardiolipin by transferring a phosphatidyl group from a second CDP-diacylglycerol to PG. It requires a divalent metal cation cofactor.

## Reactions among these elements
1. Dihydroxyacetone phosphate + NADH => Glycerol 3-phosphate + NAD; enzyme: Glycerol-3-phosphate dehydrogenase [NAD(+)], cytoplasmic (Gpd1)

## Proteins
Glycerol-3-phosphate dehydrogenase [NAD(+)], cytoplasmic (Gpd1, P13707); Glycerol-3-phosphate dehydrogenase [NAD(+)], cytoplasmic (Gpd1, Q5DTS5); 1-Acyl-sn-glycerol-3-phosphate acyltransferase epsilon (Agpat5, Q9D1E8); 1-acyl-sn-glycerol-3-phosphate acyltransferase epsilon (Agpat5, Q8CGN6); Phosphatidate cytidylyltransferase 2 (Cds2, Q99L43); Phosphatidate cytidylyltransferase 2 (Cds2, Q6NSU1); CDP-diacylglycerol--glycerol-3-phosphate 3-phosphatidyltransferase, mitochondrial (Pgs1, Q8BHF7); CDP-diacylglycerol--glycerol-3-phosphate 3-phosphatidyltransferase, mitochondrial (Pgs1, Q8R4R7); Phosphatidylglycerophosphatase and protein-tyrosine phosphatase 1 (Ptpmt1, Q66GT5); Phosphatidylglycerophosphatase and protein-tyrosine phosphatase 1 (Ptpmt1, Q9D622); Glycerol-3-phosphate acyltransferase; Cardiolipin synthase

## Genes in the diagram
Gpam, Crls1

## Metabolites
CDP-DG(22:5(4Z,7Z,10Z,13Z,16Z)/20:4(5Z,8Z,11Z,14Z)); Coenzyme A; Cytidine monophosphate; Cytidine triphosphate; Dihydroxyacetone phosphate; Eicosatrienoyl-CoA; Glycerol 3-phosphate; Hydrogen Ion; NAD; NADH; PG(16:0/16:0); Phosphate; Pyrophosphate; Water

## References
PMID 3027100, PMID 3755721, PMID 3015943, PMID 1721057, PMID 16682971, PMID 16141072